# Valine, leucine and isoleucine biosynthesis - Bacillus cereus FRI-35
KEGG pathway bcer00290
Organism: Bacillus cereus FRI-35 (Prokaryotes > Bacteria > Bacilli > Bacillus)
The steps and any description are KEGG's general ones. This genome's genes are matched to them by orthology.
Class: Metabolism > Amino acid metabolism

## Valine/isoleucine biosynthesis, pyruvate => valine / 2-oxobutanoate => isoleucine (module M00019, complete in this genome)
Step 1: Pyruvate => (S)-2-Acetolactate. (S)-2-Acetolactate + CO2 <=> 2 Pyruvate (R00226, EC 2.2.1.6). Catalysed by acetolactate synthase I/II/III large subunit: BCK_01390, BCK_03875, BCK_25340; acetolactate synthase I/III small subunit: ilvH (BCK_01385), BCK_25335.
Step 2: (S)-2-Acetolactate <=> 3-Hydroxy-3-methyl-2-oxobutanoic acid (R05071, EC 1.1.1.86). Catalysed by ketol-acid reductoisomerase: BCK_01380, BCK_25330.
Step 3: 3-Hydroxy-3-methyl-2-oxobutanoic acid <=> (R)-2,3-Dihydroxy-3-methylbutanoate. (R)-2,3-Dihydroxy-3-methylbutanoate + NADP+ <=> 3-Hydroxy-3-methyl-2-oxobutanoic acid + NADPH + H+ (R04440, EC 1.1.1.86). Catalysed by ketol-acid reductoisomerase: BCK_01380, BCK_25330.
- Alternative to steps 2-3: (S)-2-Acetolactate => (R)-2,3-Dihydroxy-3-methylbutanoate. (R)-2,3-Dihydroxy-3-methylbutanoate + NADP+ <=> (S)-2-Acetolactate + NADPH + H+ (R04439, EC 1.1.1.86). Catalysed by ketol-acid reductoisomerase: BCK_01380, BCK_25330.
Step 4: (R)-2,3-Dihydroxy-3-methylbutanoate => 3-Methyl-2-oxobutanoic acid. (R)-2,3-Dihydroxy-3-methylbutanoate <=> 3-Methyl-2-oxobutanoic acid + H2O (R04441, EC 4.2.1.9). Catalysed by dihydroxy-acid dehydratase: BCK_25325.
Step 5: 3-Methyl-2-oxobutanoic acid => L-Valine. L-Valine + 2-Oxoglutarate <=> 3-Methyl-2-oxobutanoic acid + L-Glutamate (R01214, EC 2.6.1.42). Catalysed by branched-chain amino acid aminotransferase: BCK_01395, BCK_25345.
Step 6: New starting compound: 2-Oxobutanoate => (S)-2-Aceto-2-hydroxybutanoate. Pyruvate + 2-Oxobutanoate <=> (S)-2-Aceto-2-hydroxybutanoate + CO2 (R08648, EC 2.2.1.6). Catalysed by acetolactate synthase I/II/III large subunit: BCK_01390, BCK_03875, BCK_25340; acetolactate synthase I/III small subunit: ilvH, BCK_25335.
Step 7: (S)-2-Aceto-2-hydroxybutanoate <=> (R)-3-Hydroxy-3-methyl-2-oxopentanoate (R05069, EC 1.1.1.86). Catalysed by ketol-acid reductoisomerase: BCK_01380, BCK_25330.
Step 8: (R)-3-Hydroxy-3-methyl-2-oxopentanoate <=> (R)-2,3-Dihydroxy-3-methylpentanoate. (R)-2,3-Dihydroxy-3-methylpentanoate + NADP+ <=> (R)-3-Hydroxy-3-methyl-2-oxopentanoate + NADPH + H+ (R05068, EC 1.1.1.86). Catalysed by ketol-acid reductoisomerase: BCK_01380, BCK_25330.
Step 9: (R)-2,3-Dihydroxy-3-methylpentanoate => (S)-3-Methyl-2-oxopentanoic acid. (R)-2,3-Dihydroxy-3-methylpentanoate <=> (S)-3-Methyl-2-oxopentanoic acid + H2O (R05070, EC 4.2.1.9). Catalysed by dihydroxy-acid dehydratase: BCK_25325.
Step 10: (S)-3-Methyl-2-oxopentanoic acid => L-Isoleucine. L-Isoleucine + 2-Oxoglutarate <=> (S)-3-Methyl-2-oxopentanoic acid + L-Glutamate (R02199, EC 2.6.1.42). Catalysed by branched-chain amino acid aminotransferase: BCK_01395, BCK_25345.

## Leucine biosynthesis, 2-oxoisovalerate => 2-oxoisocaproate (module M00432, complete in this genome)
Step 1: 3-Methyl-2-oxobutanoic acid + Acetyl-CoA => alpha-Isopropylmalate. alpha-Isopropylmalate + CoA <=> Acetyl-CoA + 3-Methyl-2-oxobutanoic acid + H2O (R01213, EC 2.3.3.13). Catalysed by 2-isopropylmalate synthase: BCK_01375.
Step 2: alpha-Isopropylmalate <=> (2R,3S)-3-Isopropylmalate. alpha-Isopropylmalate <=> 2-Isopropylmaleate + H2O (R03968, EC 4.2.1.33). Catalysed by 3-isopropylmalate/(R)-2-methylmalate dehydratase large subunit: BCK_01365; 3-isopropylmalate/(R)-2-methylmalate dehydratase small subunit: leuD (BCK_01360). Then: (2R,3S)-3-Isopropylmalate <=> 2-Isopropylmaleate + H2O (R04001, EC 4.2.1.33). Catalysed by 3-isopropylmalate/(R)-2-methylmalate dehydratase large subunit: BCK_01365; 3-isopropylmalate/(R)-2-methylmalate dehydratase small subunit: leuD.
Step 3: (2R,3S)-3-Isopropylmalate => 4-Methyl-2-oxopentanoate. (2R,3S)-3-Isopropylmalate + NAD+ <=> (2S)-2-Isopropyl-3-oxosuccinate + NADH + H+ (R04426, EC 1.1.1.85). Catalysed by 3-isopropylmalate dehydrogenase: BCK_01370. Then: 4-Methyl-2-oxopentanoate + CO2 <=> (2S)-2-Isopropyl-3-oxosuccinate (R01652). Non-enzymatic.

## Isoleucine biosynthesis, pyruvate => 2-oxobutanoate (module M00535, partly present)
Step 1: Pyruvate => (R)-2-Methylmalate. Reaction R07399. No gene is listed for this step.
Step 2: (R)-2-Methylmalate => 2-Methylmaleate. (R)-2-Methylmalate <=> 2-Methylmaleate + H2O (R03896, EC 4.2.1.35). Catalysed by 3-isopropylmalate/(R)-2-methylmalate dehydratase large subunit: BCK_01365; 3-isopropylmalate/(R)-2-methylmalate dehydratase small subunit: leuD.
Step 3: 2-Methylmaleate => D-erythro-3-Methylmalate. 2-Methylmaleate + H2O <=> D-erythro-3-Methylmalate (R03898, EC 4.2.1.35). Catalysed by 3-isopropylmalate/(R)-2-methylmalate dehydratase large subunit: BCK_01365; 3-isopropylmalate/(R)-2-methylmalate dehydratase small subunit: leuD.
Step 4: D-erythro-3-Methylmalate => 2-Oxobutanoate. 2-Oxobutanoate + CO2 + NADH + H+ <=> D-erythro-3-Methylmalate + NAD+ (R00994, EC 1.1.1.85). Catalysed by 3-isopropylmalate dehydrogenase: BCK_01370.

## Further reactions
- L-Threonine => 2-Oxobutanoate. L-Threonine <=> 2-Oxobutanoate + Ammonia (R00996, EC 4.3.1.19). Catalysed by threonine dehydratase: BCK_22625, BCK_25320.
- 3-Methyl-2-oxobutanoic acid => L-Valine. L-Valine + H2O + NAD+ <=> 3-Methyl-2-oxobutanoic acid + Ammonia + NADH + H+ (R01434, EC 1.4.1.9). Catalysed by leucine dehydrogenase: BCK_14355.
- (S)-3-Methyl-2-oxopentanoic acid => L-Isoleucine. L-Isoleucine + NAD+ + H2O <=> (S)-3-Methyl-2-oxopentanoic acid + Ammonia + NADH + H+ (R02196, EC 1.4.1.9). Catalysed by leucine dehydrogenase: BCK_14355.
- L-Leucine <=> 4-Methyl-2-oxopentanoate. L-Leucine + H2O + NAD+ <=> 4-Methyl-2-oxopentanoate + Ammonia + NADH + H+ (R01088, EC 1.4.1.9). Catalysed by leucine dehydrogenase: BCK_14355.
- L-Leucine <=> 4-Methyl-2-oxopentanoate. L-Leucine + 2-Oxoglutarate <=> 4-Methyl-2-oxopentanoate + L-Glutamate (R01090, EC 2.6.1.42). Catalysed by branched-chain amino acid aminotransferase: BCK_01395, BCK_25345.

## Modules complete in this genome
- Valine/isoleucine biosynthesis, pyruvate => valine / 2-oxobutanoate => isoleucine (M00019)
- Isoleucine biosynthesis, threonine => 2-oxobutanoate => isoleucine (M00570)
- Leucine biosynthesis, 2-oxoisovalerate => 2-oxoisocaproate (M00432)
